Lactobacillus sanfranciscensis DSM 20451 (Tjmoutinho/Lactobacillus): genome-scale metabolic model of Fructilactobacillus sanfranciscensis
File 1423800.3.xml in the GitHub repository Tjmoutinho/Lactobacillus.

The model has 842 reactions, 948 metabolites and 351 genes. Metabolites by compartment: cytosol 868, extracellular 80.
The model file names no subsystems; reactions are grouped by the subsystem or pathway that their identifiers have in BiGG, VMH, KEGG or MetaCyc, so a group may be only a fragment of its pathway.

Subsystems (reactions, genes):
- Reactions with no subsystem: 238, 165
- Transport: 85, 36
- Exchange and demand reactions: 81, 0
- Purine metabolism: 41, 35
- Pyrimidine metabolism: 35, 34
- Porphyrin and chlorophyll metabolism: 25, 2
- Fatty acid biosynthesis: 18, 4
- Glycolysis / Gluconeogenesis: 15, 19
- Fatty acid elongation: 13, 2
- Pentose phosphate pathway: 11, 12
- Pantothenate and CoA biosynthesis: 10, 5
- Glycine, serine and threonine metabolism: 10, 9
- Terpenoid backbone biosynthesis: 9, 9
- One carbon pool by folate: 9, 5
- Ubiquinone and other terpenoid-quinone biosynthesis: 9, 5
- Pyruvate metabolism: 8, 12
- Amino sugar and nucleotide sugar metabolism: 8, 7
- Nicotinate and nicotinamide metabolism: 8, 7
- Peptidoglycan biosynthesis: 7, 4
- Lysine biosynthesis: 7, 4
- Arginine and proline metabolism: 7, 3
- Alanine, aspartate and glutamate metabolism: 7, 10
- Naphthalene degradation: 7, 3
- Propanoate metabolism: 6, 7
- Galactose metabolism: 6, 8
- Primary bile acid biosynthesis: 6, 2
- Cysteine and methionine metabolism: 6, 7
- Glycerophospholipid metabolism: 6, 4
- Anthocyanin biosynthesis: 6, 1
- Pentose and glucuronate interconversions: 6, 9
- Fructose and mannose metabolism: 4, 4
- Atrazine degradation: 4, 2
- Geraniol degradation: 4, 2
- Valine, leucine and isoleucine degradation: 4, 2
- Retinol metabolism: 4, 3
- Thiamine metabolism: 4, 3
- Glutathione metabolism: 4, 3
- alpha-Linolenic acid metabolism: 3, 1
- Fatty Acid Degradation: 3, 4
- Starch and sucrose metabolism: 3, 4
- Riboflavin metabolism: 3, 2
- Streptomycin biosynthesis: 3, 4
- Butanoate metabolism: 3, 2
- Drug metabolism - cytochrome P450: 3, 2
- Histidine metabolism: 3, 3
- D-Glutamine and D-glutamate metabolism: 3, 3
- Benzoate degradation: 2, 2
- Limonene and pinene degradation: 2, 1
- Citrate cycle (TCA cycle): 2, 2
- Vitamin B6 metabolism: 2, 1
- Taurine and hypotaurine metabolism: 2, 2
- Phenylalanine metabolism: 2, 2
- Steroid biosynthesis: 2, 1
- Arachidonic acid metabolism: 2, 1
- Ether lipid metabolism: 2, 1
- Polycyclic aromatic hydrocarbon degradation: 2, 1
- Lysine degradation: 2, 1
- Chloroalkane and chloroalkene degradation: 2, 2
- Glyoxylate and dicarboxylate metabolism: 2, 2
- Tryptophan metabolism: 2, 1
- D-Alanine metabolism: 2, 1
- Carotenoid biosynthesis: 2, 2
- Glycerolipid metabolism: 2, 4
- Drug metabolism - other enzymes: 2, 2
- Tyrosine metabolism: 2, 3
- Folate biosynthesis: 2, 1
- superpathway of chorismate metabolism: 2, 0
- Methane metabolism: 1, 2
- (aminomethyl)phosphonate degradation: 1, 1
- Phosphonate and phosphinate metabolism: 1, 1
- Sphingolipid metabolism: 1, 2
- fructan biosynthesis: 1, 1
- citrate lyase activation: 1, 1
- Clavulanic acid biosynthesis: 1, 2
- acetyl-CoA fermentation to butanoate II: 1, 1
- Synthesis and degradation of ketone bodies: 1, 1
- succinoglycan biosynthesis: 1, 1
- rubber biosynthesis: 1, 1
- beta-Alanine metabolism: 1, 1
- Nitrogen metabolism: 1, 1
- sophoraflavanone G biosynthesis: 1, 1
- heterolactic fermentation: 1, 1
- ATP biosynthesis: 1, 4
- Carbon fixation in photosynthetic organisms: 1, 1
- Lipopolysaccharide biosynthesis: 1, 1
- superpathway of methylglyoxal degradation: 1, 5
- aerobic respiration I (cytochrome c): 1, 1
- Toluene degradation: 1, 1
- Cyanoamino acid metabolism: 1, 1
- ophiobolin F biosynthesis: 1, 1
- Metabolism of xenobiotics by cytochrome P450: 1, 2
- Ascorbate and aldarate metabolism: 1, 1
- Glycosphingolipid biosynthesis - ganglio series: 1, 1
- L-methionine salvage from L-homocysteine: 1, 1
- L-lysine biosynthesis V: 1, 1
- C5-Branched dibasic acid metabolism: 1, 1
- sedoheptulose bisphosphate bypass: 1, 2
- pentose phosphate pathway (oxidative branch) I: 1, 1
- poly(ribitol phosphate) wall teichoic acid biosynthesis I (B. subtilis): 1, 0
- enterobacterial common antigen biosynthesis: 1, 0
- L-isoleucine degradation I: 1, 0
- L-leucine degradation I: 1, 0

Biomass reaction GramPositiveBiomass auto biomass: 41.2914 ATP + 0.00793966 NAD + 0.00793966 NADP + 0.00793966 CoA + 0.00793966 FAD + 0.00793966 Pyridoxal phosphate + 0.00793966 S-Adenosyl-L-methionine + 0.261005 L-Glutamate + 0.00793966 Heme + 0.00793966 Mn2+ + 0.409331 Glycine + 0.00793966 Zn2+ + 0.267561 L-Alanine + 0.0424026 GTP + 0.323695 L-Lysine + 0.148326 L-Aspartate + 0.00793966 GSH + 0.00793966 Sulfate + 0.193398 L-Arginine + 0.0261242 CTP + 0.261005 L-Glutamine + 0.216753 L-Serine + 0.00793966 TPP + 0.00793966 Cu2+ + 0.113498 L-Methionine + 0.0282247 UTP + 0.00793966 Ca2+ + 0.0544956 L-Tryptophan + 0.176189 L-Phenylalanine + 41.257 H+ + 0.11104 L-Tyrosine + 0.056954 L-Cysteine + 0.00793966 Tetrahydrofolate + 0.00793966 Cl- + 0.34746 L-Leucine + 0.0175538 dATP + 0.00793966 Putrescine + 0.0819482 L-Histidine + 0.161028 L-Proline + 0.148326 L-Asparagine + 0.00793966 Co2+ + 0.307716 L-Valine + 0.186842 L-Threonine + 0.00793966 Calomide + 0.00793966 10-Formyltetrahydrofolate + 0.00793966 K+ + 0.00793966 Riboflavin + 0.00932385 dGTP + 0.00793966 Mg + 0.00793966 Spermidine + 0.270429 L-Isoleucine + 0.00793966 5-Methyltetrahydrofolate + 0.00932385 dCTP + 0.0175538 TTP + 0.00793966 Siroheme + 0.00180606 Bactoprenyl diphosphate + 0.00793966 Fe2+ + 0.00793966 fe3 + 0.00180606 tcam + 0.00793966 ACP + 0.00793966 2-Demethylmenaquinone 8 + 0.00793966 Menaquinone 8 + 0.00858713 phosphatidylethanolamine dioctadecanoyl + 0.00858713 Phosphatidylglycerol dioctadecanoyl + 0.00793966 Ubiquinone-8 + 0.00180606 Peptidoglycan polymer (n subunits) + 0.00180606 glycerol teichoic acid (n=45), linked, unsubstituted + 0.00180606 glycerol teichoic acid (n=45), linked, D-ala substituted + 0.00180606 glycerol teichoic acid (n=45), linked, glucose substituted + 0.00858713 Diisoheptadecanoylphosphatidylethanolamine + 0.00858713 Dianteisoheptadecanoylphosphatidylethanolamine + 0.00858713 Diisoheptadecanoylphosphatidylglycerol + 0.00858713 Dianteisoheptadecanoylphosphatidylglycerol + 0.00180606 Stearoyllipoteichoic acid (n=24), linked, unsubstituted + 0.00180606 Isoheptadecanoyllipoteichoic acid (n=24), linked, unsubstituted + 0.00180606 Anteisoheptadecanoyllipoteichoic acid (n=24), linked, unsubstituted + 0.00180606 Stearoyllipoteichoic acid (n=24), linked, glucose substituted + 0.00180606 Isoheptadecanoyllipoteichoic acid (n=24), linked, glucose substituted + 0.00180606 Anteisoheptadecanoyllipoteichoic acid (n=24), linked, glucose substituted + 0.00180606 Stearoyllipoteichoic acid (n=24), linked, N-acetyl-D-glucosamine + 0.00180606 Isoheptadecanoyllipoteichoic acid (n=24), linked, N-acetyl-D-glucosamine + 0.00180606 Anteisoheptadecanoyllipoteichoic acid (n=24), linked, N-acetyl-D-glucosamine + 0.00180606 Stearoyllipoteichoic acid (n=24), linked, D-alanine substituted + 0.00180606 Isoheptadecanoyllipoteichoic acid (n=24), linked, D-alanine substituted + 0.00180606 Anteisoheptadecanoyllipoteichoic acid (n=24), linked, D-alanine substituted + 0.00858713 Stearoylcardiolipin (B. subtilis) + 0.00858713 Isoheptadecanoylcardiolipin (B. subtilis) + 0.00858713 Anteisoheptadecanoylcardiolipin (B. subtilis) + Protein biosynthesis + DNA replication + RNA transcription => 45.354 H2O + 41.257 ADP + 41.2491 Phosphate + 0.184902 PPi + 0.00793966 Dimethylbenzimidazole + 0.00793966 Cobinamide + Biomass + 0.00793966 apo-ACP + 0.00722423 Peptidoglycan polymer (n-1 subunits)